Vitamin B6 metabolism in an organism or community that the file does not name
Subsystem of TBepi2057_SEED_model (joshamilton/Hamilton_acI_2017), a genome-scale metabolic model of an organism or community that the file does not name. It holds 6 reactions and 5 genes.
The model file names no subsystems; reactions are grouped by the subsystem or pathway that their identifiers have in BiGG, VMH, KEGG or MetaCyc, so a group may be only a fragment of its pathway.

1. Pyridoxamine-5'-phosphate:oxygen oxidoreductase (deaminating) (rxn00208_c0), EC 1.4.3.5
   H2O + Pyridoxamine phosphate + O2 → Pyridoxal phosphate + NH3 + H2O2  (cytosol_0)
   Genes: TBepi2057_CDS_1093

2. rxn05144 (rxn05144_c0)
   D-Ribulose5-phosphate + Glyceraldehyde3-phosphate + L-Glutamine → 2 H+ + Pyridoxal phosphate + Phosphate + 3 H2O + L-Glutamate  (cytosol_0)
   Genes: TBepi2057_CDS_1365 or TBepi2057_CDS_400

3. O-Phospho-4-hydroxy-L-threonine:2-oxoglutarate aminotransferase (rxn03445_c0), EC 2.6.1.52
   4-(Phosphonooxy)-threonine + 2-Oxoglutarate ⇌ 2-Oxo-3-hydroxy-4-phosphobutanoate + L-Glutamate  (cytosol_0)
   Genes: TBepi2057_CDS_1092

4. D-erythrose 4-phosphate:NAD+ oxidoreductase (rxn01331_c0), EC 1.2.1.72
   D-Erythrose4-phosphate + H2O + NAD → 2 H+ + NADH + 4-Phosphoerythronate  (cytosol_0)
   Genes: TBepi2057_CDS_1263

5. Pyridoxine 5-phosphate:oxygen oxidoreductase (deaminating) (rxn00209_c0), EC 1.4.3.5
   O2 + Pyridoxine phosphate → Pyridoxal phosphate + H2O2  (cytosol_0)
   Genes: TBepi2057_CDS_1093

6. rxn05116 (rxn05116_c0)
   H+ + 2-Amino-3-oxo-4-phosphonooxybutyrate → CO2 + 3-Amino-2-oxopropyl phosphate  (cytosol_0)
   Genes: unknown gene

Genes: TBepi2057_CDS_1093, TBepi2057_CDS_1365, TBepi2057_CDS_400, TBepi2057_CDS_1263, TBepi2057_CDS_1092